1292.160 (emmamglass/PATHGENN): Chloroalkane and chloroalkene degradation
Organism: Staphylococcus warneri
4 reactions and 7 genes.
The model file names no subsystems; reactions are grouped by the subsystem or pathway that their identifiers have in BiGG, VMH, KEGG or MetaCyc, so a group may be only a fragment of its pathway.
The model names genes by KEGG entries, such as swa:A284_04405. These are probably homologs, not this organism's own genes.

1. Chloroacetaldehyde:NAD+ oxidoreductase, EC 1.2.1.-, 1.2.1.3
   2-Chloroethanal + H2O + NAD ⇌ Chloroacetic acid + NADH + 2 H+  (cytosol)
   Genes: swa:A284_04405 or sdo:SD1155_00320 or swa:A284_01890

2. Reduced Ferredoxin:Acetylene Oxidoreductase (Atp-Hydrolysing), EC 1.18.6.1
   Ethyne + H2O + ATP + H+ + Reducedferredoxin ⇌ Ethylene + ADP + Phosphate + Oxidizedferredoxin  (cytosol)
   Genes: metf:CFE53_03355

3. cis-3-Chloro-2-propene-1-ol:NAD+ oxidoreductase, EC 1.1.1.1
   cis-3-Chloro-2-propene-1-ol + NAD ⇌ NADH + H+ + cis-3-Chloroallyl aldehyde  (cytosol)
   Genes: ene:ENT_01630 or reh:H16_B1699 or std:SPPN_10495

4. rxn06890, EC 1.2.1.3
   cis-3-Chloroallyl aldehyde + H2O → cis-3-Chloroacrylic acid + 3 H+  (cytosol)
   Genes: swa:A284_04405 or sdo:SD1155_00320 or swa:A284_01890

Genes: swa:A284_04405, sdo:SD1155_00320, swa:A284_01890, metf:CFE53_03355, ene:ENT_01630, reh:H16_B1699, std:SPPN_10495